PWY-8184 in Hyphomicrobium nitrativorans
Subsystem of Hyphomicrobium-nitrativorans (paromita98/RECONSTRUCTION-OF-GENOME-SCALE-METABOLIC-MODEL), a genome-scale metabolic model of Hyphomicrobium nitrativorans. It holds 4 reactions and 1 gene.

- 2-Oxoglutarate + L-Leucine ⇌ L-Glutamate + 4MOP in the cytosol. L-Leucine:2-oxoglutarate aminotransferase (EC 2.6.1.42), encoded by NC_022997_1_3575948_3575118. KEGG R01090; MetaNetX MNXR96229.
- 2-Oxoglutarate + L-Valine ⇌ L-Glutamate + 3-Methyl-2-oxobutanoate in the cytosol. L-Valine:2-oxoglutarate aminotransferase (EC 2.6.1.42), encoded by NC_022997_1_3575948_3575118. KEGG R01214; MetaNetX MNXR96230.
- 2-Oxoglutarate + L-Isoleucine ⇌ L-Glutamate + 3MOP in the cytosol. L-Isoleucine:2-oxoglutarate aminotransferase (EC 2.6.1.42), encoded by NC_022997_1_3575948_3575118. KEGG R02199; MetaNetX MNXR96228.
- CoA + 2-Oxobutyrate + 2 Oxidizedferredoxin → CO2 + H+ + Propionyl-CoA + 2 Reducedferredoxin in the cytosol. 2-oxobutanoate:ferredoxin 2-oxidoreductase (CoA-propionylating) (EC 1.2.7.1, 1.2.7.2), no gene assigned.